Pentose phosphate pathway in Lactiplantibacillus plantarum ZJ316
Subsystem of 1284663.3 (emmamglass/PATHGENN), a genome-scale metabolic model of Lactiplantibacillus plantarum ZJ316. It holds 21 reactions and 33 genes.
The model file names no subsystems; reactions are grouped by the subsystem or pathway that their identifiers have in BiGG, VMH, KEGG or MetaCyc, so a group may be only a fragment of its pathway.
Identifiers like lpl:lp_0764 are KEGG genes, often of other species, which seem to stand in for this genome's matching genes.

1. Phosphoglucomutase, EC 5.4.2.2, 5.4.2.7
   Ribose 1-phosphate <-> alpha-D-Ribose 5-phosphate  (cytosol)
   Genes: lpl:lp_0764 or salx:SALLE_v1c03860

2. Transketolase, EC 2.2.1.1
   D-Xylulose5-phosphate + alpha-D-Ribose 5-phosphate <-> Sedoheptulose7-phosphate + Glyceraldehyde3-phosphate  (cytosol)
   Genes: apv:Apar_0129 or lpt:zj316_1118 or lpt:zj316_0152

3. D-Fructose 6-phosphate:D-glyceraldehyde-3-phosphate glycolaldehyde transferase, EC 2.2.1.1
   D-Xylulose5-phosphate + D-Erythrose4-phosphate <-> 6-O-phosphonato-beta-D-fructofuranose + Glyceraldehyde3-phosphate  (cytosol)
   Genes: apv:Apar_0129 or lpt:zj316_1118 or lpt:zj316_0152

4. 2-Dehydro-3-Deoxy-D-Gluconate-6-Phosphate D-Glyceraldehyde-3-Phosphate-Lyase, EC 4.1.2.-, 4.1.2.14
   2-Keto-3-deoxy-6-phosphogluconate <-> Pyruvate + Glyceraldehyde3-phosphate  (cytosol)
   Genes: esc:Entcl_3816

5. Transaldolase, EC 2.2.1.2
   Glyceraldehyde3-phosphate + Sedoheptulose7-phosphate <-> D-fructose-6-phosphate + D-Erythrose4-phosphate  (cytosol)
   Genes: lpt:zj316_0153

6. D-Arabino-Hex-3-Ulose-6-Phosphate Isomerase, EC 5.3.1.27
   D-arabino-6-Phospho-hex-3-ulose <-> 6-O-phosphonato-beta-D-fructofuranose  (cytosol)
   Genes: bcir:C2I06_17425

7. ATP:(R)-glycerate 2-phosphotransferase, EC 2.7.1.-, 2.7.1.165, 2.7.1.31
   ATP + Glycerate <-> ADP + H+ + 2-Phospho-D-glycerate  (cytosol)
   Genes: caer:CSV91_07250 or lpt:zj316_3094

8. Ribokinase, EC 2.7.1.15
   ATP + D-Ribose <-> ADP + H+ + ribose-5-phosphate  (cytosol)
   Genes: mbj:KQ51_01759 or lpl:lp_2251 or pvc:G3341_05595 or bhan:CGC63_08845 or lpj:JDM1_2928

9. 5-phosphoribose pyrophosphorylase, EC 2.7.6.1
   ATP + ribose-5-phosphate <-> AMP + H+ + PRPP  (cytosol)
   Genes: lpj:JDM1_1814 or lpl:lp_0471

10. 5-phosphoribose isomerase, EC 5.3.1.6
   ribose-5-phosphate <-> D-Ribulose5-phosphate  (cytosol)
   Genes: lpt:zj316_0737 or lpt:zj316_0544

11. Phosphogluconate Dehydrogenase (Decarboxylating), EC 1.1.1.351, 1.1.1.44
   NADP + 6-Phospho-D-gluconate <-> D-Ribulose5-phosphate + NADPH + CO2  (cytosol)
   Genes: lpt:zj316_1278 or lpl:lp_1541 or snu:SPNA45_01674

12. Erythrose-4-Phosphate Epimerase, EC 5.1.3.1
   D-Ribulose5-phosphate <-> D-Xylulose5-phosphate  (cytosol)
   Genes: lpt:zj316_1615 or cml:BN424_1535

13. D-Xylulose 5-Phosphate D-Glyceraldehyde-3-Phosphate-Lyase (Adding Phosphate; Acetyl-Phosphate-Forming), EC 4.1.2.22, 4.1.2.9
   Phosphate + D-Xylulose5-phosphate -> H2O + Glyceraldehyde3-phosphate + Acetylphosphate  (cytosol)
   Genes: lpt:zj316_2559 or lpt:zj316_0164

14. Deoxyribokinase, EC 2.7.1.15
   deoxyribose-5-phosphate + ADP + H+ <-> Thyminose + ATP  (cytosol)
   Genes: mbj:KQ51_01759 or lpl:lp_2251 or pvc:G3341_05595 or bhan:CGC63_08845 or lpj:JDM1_2928

15. beta-D-Glucose:NADP+ 1-oxoreductase, EC 1.1.1.119, 1.1.1.47
   NADP + beta-D-Glucose <-> Gluconolactone + NADPH + H+  (cytosol)
   Genes: boj:CBF45_02215 or pig:EGT29_20780

16. beta-D-Glucose:NAD+ 1-oxoreductase, EC 1.1.1.118, 1.1.1.47
   NAD + beta-D-Glucose <-> NADH + H+ + Gluconolactone  (cytosol)
   Genes: boj:CBF45_02215 or pig:EGT29_20780

17. Gluconokinase, EC 2.7.1.12
   GLCN + ATP <-> ADP + H+ + 6-Phospho-D-gluconate  (cytosol)
   Genes: lpj:JDM1_1058

18. 6-Phosphogluconolactonase, EC 3.1.1.31
   6-phospho-D-glucono-1-5-lactone + H2O <-> 6-Phospho-D-gluconate + H+  (cytosol)
   Genes: lpt:zj316_1020 or lpt:zj316_2205

19. ATP:2-dehydro-3-deoxy-D-gluconate 6-phosphotransferase, EC 2.7.1.45
   2-keto-3-deoxygluconate + ATP <-> 2-Dehydro-3-deoxy-D-galactonate 6-phosphate + ADP + H+  (cytosol)
   Genes: lpt:zj316_0453

20. 6-phosphoglucose dehydrogenase, EC 1.1.1.49
   NADP + beta-D-Glucose 6-phosphate <-> NADPH + H+ + 6-phospho-D-glucono-1-5-lactone  (cytosol)
   Genes: lpt:zj316_2579

21. 2-Deoxy-D-Ribose-5-Phosphate Acetaldehyde-Lyase (D-Glyceraldehyde-3-Phosphate-Forming), EC 4.1.2.4
   deoxyribose-5-phosphate -> Acetaldehyde + Glyceraldehyde3-phosphate  (cytosol)